Glycine and Serine Metabolism in Burkholderia gladioli
Subsystem of Burkholderia.gladioli_16_model (LanCong07/maize), a genome-scale metabolic model of Burkholderia gladioli. It holds 3 reactions and 1 gene.
The model file names no subsystems; reactions are grouped by the subsystem or pathway that their identifiers have in BiGG, VMH, KEGG or MetaCyc, so a group may be only a fragment of its pathway.

1. Alanine glyoxylate aminotransferase  irreversible, EC 2.6.1.44
   L-Alanine + Glyoxylate <-> Glycine + Pyruvate  (cytosol)

2. Glycine hydroxymethyltransferase, reversible, EC 2.1.2.1
   L-Serine + 5,6,7,8-Tetrahydrofolate <-> Glycine + H2O + 5,10-Methylenetetrahydrofolate  (cytosol)

3. Sarcosine oxidase, EC 1.5.3.1
   H2O + O2 + Sarcosine -> Formaldehyde + Glycine + Hydrogen peroxide  (cytosol)
   Genes: bin1_fa_24